# Cardiolipin Biosynthesis CL(i-13:0/i-14:0/17:0/25:0) (SMP0391164)

Organism: Homo sapiens
Category: Metabolite Pathway / Metabolic

## Description
Cardiolipin (CL) is an important component of the inner mitochondrial membrane where it constitutes about 20% of the total lipid composition. It is essential for the optimal function of numerous enzymes that are involved in mitochondrial energy metabolism (Wikipedia). Cardiolipin biosynthesis occurs mainly in the mitochondria, but there also exists an alternative synthesis route for CDP-diacylglycerol that takes place in the endoplasmic reticulum. This second route may supplement this pathway. All membrane-localized enzymes are coloured dark green in the image. First, dihydroxyacetone phosphate (or glycerone phosphate) from glycolysis is used by the cytosolic enzyme glycerol-3-phosphate dehydrogenase [NAD(+)] to synthesize sn-glycerol 3-phosphate. Second, the mitochondrial outer membrane enzyme glycerol-3-phosphate acyltransferase esterifies an acyl-group to the sn-1 position of sn-glycerol 3-phosphate to form 1-acyl-sn-glycerol 3-phosphate (lysophosphatidic acid or LPA). Third, the enzyme 1-acyl-sn-glycerol-3-phosphate acyltransferase converts LPA into phosphatidic acid (PA or 1,2-diacyl-sn-glycerol 3-phosphate) by esterifying an acyl-group to the sn-2 position of the glycerol backbone. PA is then transferred to the inner mitochondrial membrane to continue cardiolipin synthesis. Fourth, magnesium-dependent phosphatidate cytidylyltransferase catalyzes the conversion of PA into CDP-diacylglycerol. Fifth, CDP-diacylglycerol--glycerol-3-phosphate 3-phosphatidyltransferase synthesizes phosphatidylglycerophosphate (PGP). Sixth, phosphatidylglycerophosphatase and protein-tyrosine phosphatase dephosphorylates PGP to form phosphatidylglycerol (PG). Last, cardiolipin synthase catalyzes the synthesis of cardiolipin by transferring a phosphatidyl group from a second CDP-diacylglycerol to PG. It requires a divalent metal cation cofactor.

## Proteins
Glycerol-3-phosphate dehydrogenase [NAD(+)], cytoplasmic (GPD1, P21695); 1-Acyl-sn-glycerol-3-phosphate acyltransferase epsilon (AGPAT5, Q9NUQ2); Phosphatidate cytidylyltransferase 2 (CDS2, O95674); CDP-diacylglycerol--glycerol-3-phosphate 3-phosphatidyltransferase, mitochondrial (PGS1, Q32NB8); Phosphatidylglycerophosphatase and protein-tyrosine phosphatase 1 (PTPMT1, Q8WUK0); Cardiolipin synthase (CRLS1, Q9UJA2); Glycerol-3-phosphate acyltransferase

## Genes in the diagram
GPAM

## Metabolites
CDP-DG(i-13:0/i-14:0); Coenzyme A; Cytidine monophosphate; Cytidine triphosphate; Dihydroxyacetone phosphate; Glycerol 3-phosphate; Hydrogen Ion; Isotetradecanoyl-CoA; Isotridecanoyl-CoA; LysoPA(i-13:0/0:0); NAD; NADH; PA(i-13:0/i-14:0); PG(16:0/16:0); PGP(i-13:0/i-14:0); Phosphate; Pyrophosphate; Water

## Reactions among these elements
1. Dihydroxyacetone phosphate + NADH => Glycerol 3-phosphate + NAD; catalyst: Glycerol-3-phosphate dehydrogenase [NAD(+)], cytoplasmic (GPD1)
2. Isotridecanoyl-CoA + Glycerol 3-phosphate => Coenzyme A + LysoPA(i-13:0/0:0); catalyst: Glycerol-3-phosphate acyltransferase (GPAM)
3. LysoPA(i-13:0/0:0) + Isotetradecanoyl-CoA => PA(i-13:0/i-14:0) + Coenzyme A; catalyst: 1-Acyl-sn-glycerol-3-phosphate acyltransferase epsilon (AGPAT5)
4. Cytidine triphosphate + PA(i-13:0/i-14:0) => Pyrophosphate + CDP-DG(i-13:0/i-14:0); catalyst: Phosphatidate cytidylyltransferase 2 (CDS2)
5. CDP-DG(i-13:0/i-14:0) + Glycerol 3-phosphate => PGP(i-13:0/i-14:0) + Cytidine monophosphate; catalyst: CDP-diacylglycerol--glycerol-3-phosphate 3-phosphatidyltransferase, mitochondrial (PGS1)

## References
PMID 16678169, PMID 21173190, PMID 22409430, PMID 18238778, PMID 24549054, PMID 7772607, PMID 14702039, PMID 17974005